A KEGG organism pathway
Organism: Rhizobium etli bv. phaseoli IE4803 (Prokaryotes > Bacteria > Alphaproteobacteria > Rhizobium)
Derived from the reference map by orthology, which does not show that the pathway is active here.

Reactions:
* Digalactosylceramide => Galactosylceramide. Digalactosylceramide + H2O <=> Galactosylceramide + D-Galactose (R04019, EC 3.2.1.22). Catalysed by alpha-galactosidase: melA-1 (IE4803_PA00099), melA-2 (IE4803_PA00104).
* Lactosylceramide => Glucosylceramide. Lactosylceramide + H2O <=> Glucosylceramide + D-Galactose (R03355, EC 3.2.1.23). Catalysed by beta-galactosidase: lacZ (IE4803_CH04092).
* Gangliotriaosylceramide-II3 sulfate => Lactosylceramide sulfate. Gangliotriaosylceramide-II3 sulfate + H2O <=> Lactosylceramide sulfate + N-Acetyl-D-galactosamine (R12963, EC 3.2.1.52). Catalysed by hexosaminidase: IE4803_PA00356.
* Globoside => alpha-D-Galactosyl-(1->4)-beta-D-galactosyl-(1->4)-beta-D-glucosyl-(1<->1)-ceramide. alpha-D-Galactosyl-(1->4)-beta-D-galactosyl-(1->4)-beta-D-glucosyl-(1<->1)-ceramide + N-Acetyl-D-galactosamine <=> Globoside + H2O (R04184, EC 3.2.1.52). Catalysed by hexosaminidase: IE4803_PA00356.
* alpha-D-Galactosyl-(1->4)-beta-D-galactosyl-(1->4)-beta-D-glucosyl-(1<->1)-ceramide => Lactosylceramide. alpha-D-Galactosyl-(1->4)-beta-D-galactosyl-(1->4)-beta-D-glucosyl-(1<->1)-ceramide + H2O <=> D-Galactose + Lactosylceramide (R03618, EC 3.2.1.22). Catalysed by alpha-galactosidase: melA-1, melA-2.
* N-Acetyl-D-galactosaminyl-(N-acetylneuraminyl)-D-galactosyl-D-glucosylceramide => GM3. N-Acetyl-D-galactosaminyl-(N-acetylneuraminyl)-D-galactosyl-D-glucosylceramide + H2O <=> GM3 + N-Acetyl-D-galactosamine (R04586, EC 3.2.1.52). Catalysed by hexosaminidase: IE4803_PA00356.
* GA2 => Lactosylceramide. GA2 + H2O <=> Lactosylceramide + N-Acetyl-D-galactosamine (R03492, EC 3.2.1.52). Catalysed by hexosaminidase: IE4803_PA00356.

This pathway is Sphingolipid metabolism - Rhizobium etli bv. phaseoli IE4803.
KEGG pathway rep00600
Class: Metabolism > Lipid metabolism
